One subsystem of Path2Models BMID000000142456, a genome-scale metabolic model of Pseudomonas stutzeri (strain DSM 4166 / CMT.9.A): 12 reactions and 13 genes.
The model assigns no subsystems; reactions are grouped by the KEGG pathway of their KEGG reaction, so a group may be only a fragment of its pathway. Arrows are two-way because the pipeline did not curate directions.

reaction | equation | compartment | EC | gene rule | PMID
O3-acetyl-L-serine:hydrogen-sulfide 2-amino-2-carboxyethyltransferase | acetate + L-cysteine zwitterion <=> O-acetyl-L-serine zwitterion + hydrogen sulfide | intracellular | 2.5.1.47, 2.5.1.49, 2.5.1.65, 4.2.99.8 | PSTAA_2583 or PSTAA_2793 | -
acetyl-CoA:L-serine O-acetyltransferase | CoA + O-acetyl-L-serine zwitterion <=> acetyl-CoA(4-) + L-serine | intracellular | 2.3.1.30 | PSTAA_1385 or PSTAA_3188 or PSTAA_3206 | -
O4-succinyl-L-homoserine:hydrogen sulfide S-(3-amino-3-carboxypropyl)transferase | O-succinyl-L-homoserinate(1-) + hydrogen sulfide <=> homocysteine zwitterion + succinate(2-) | intracellular | 2.5.1.-, 2.5.1.48, 4.2.99.9 | PSTAA_1803 | -
hydrogen-sulfide:NADP+ oxidoreductase | 3 H2O + 3 NADP(+) + hydrogen sulfide <=> 3 H(+) + 3 NADPH + HSO(3)(-) | intracellular | 1.8.1.2, 1.8.2.2 | PSTAA_0961 or PSTAA_2264 | -
adenosine 3',5'-bisphosphate,sulfite:oxidized-thioredoxin oxidoreductase (3'-phosphoadenosine-5'-phosphosulfate -forming) | H(+) + thioredoxin disulfide + adenosine 3',5'-bisphosphate + HSO(3)(-) <=> thioredoxin + 3'-phosphoadenosine-5'-phosphosulfate | intracellular | 1.8.4.8 | PSTAA_2058 | -
ATP:adenylylsulfate 3'-phosphotransferase | H(+) + 3'-phosphoadenosine-5'-phosphosulfate + ADP <=> adenosine 5'-phosphosulfate + ATP | intracellular | 2.7.1.25 | PSTAA_1014 or PSTAA_3903 or PSTAA_0373 | -
ATP:sulfate adenylyltransferase | H(+) + ATP + sulfate <=> diphosphate(3-) + adenosine 5'-phosphosulfate | intracellular | 2.7.7.4 | PSTAA_1013 or PSTAA_1014 | -
3'-Phospho-5'-adenylyl sulfate 3'-phosphohydrolase | H2O + 3'-phosphoadenosine-5'-phosphosulfate <=> adenosine 5'-phosphosulfate + phosphate | intracellular | 3.1.3.7 | PSTAA_0373 or PSTAA_1014 or PSTAA_3903 | -
ADP:sulfate adenylyltransferase | H(+) + sulfate + ADP <=> adenosine 5'-phosphosulfate + phosphate | intracellular | 2.7.7.5 | PSTAA_1013 or PSTAA_1014 | -
Adenylylsulfate sulfohydrolase | H2O + adenosine 5'-phosphosulfate <=> 2 H(+) + AMP + sulfate | intracellular | 3.6.2.1 | PSTAA_1013 or PSTAA_1014 | -
Hydrogen-sulfide:ferredoxin oxidoreductase | 8 H(+) + 3 reduced ferredoxin + HSO(3)(-) <=> 3 oxidized ferredoxin + 3 H2O + hydrogen sulfide | intracellular | 1.8.7.1 | PSTAA_0961 or PSTAA_2264 | -
hydrogen-sulfide:acceptor oxidoreductase | 3 H2O + hydrogen sulfide + an oxidized electron acceptor <=> 6 H(+) + AH2 + HSO(3)(-) | intracellular | 1.8.99.1 | PSTAA_0961 or PSTAA_2264 | -

Genes: PSTAA_1013, PSTAA_1014, PSTAA_3903, PSTAA_0373, PSTAA_1803, PSTAA_2583, PSTAA_2793, PSTAA_1385, PSTAA_3188, PSTAA_3206, PSTAA_2058, PSTAA_0961, PSTAA_2264

Subsystem: Sulfur metabolism